Path2Models BMID000000142024: Glyoxylate and dicarboxylate metabolism
Organism: Helicobacter pylori (strain P12)
18 reactions and 21 genes.
The model assigns no subsystems; reactions are grouped by the KEGG pathway of their KEGG reaction, so a group may be only a fragment of its pathway. Arrows are two-way because the pipeline did not curate directions.

1. isocitrate hydro-lyase (cis-aconitate-forming), EC 4.2.1.3
   H2O + cis-aconitate(3-) <-> isocitrate(3-)  (intracellular)
   Genes: HPP12_0788

2. citrate hydro-lyase (cis-aconitate-forming), EC 4.2.1.3, 4.2.1.4
   H2O + cis-aconitate(3-) <-> citrate  (intracellular)
   Genes: HPP12_0788 or MetaCyc_GJ8D_803_MONOMER

3. acetyl-CoA:oxaloacetate C-acetyltransferase (thioester-hydrolysing), EC 2.3.3.1, 2.3.3.3, 4.1.3.7
   H2O + acetyl-CoA(4-) + oxaloacetate <-> H(+) + CoA + citrate  (intracellular)
   Genes: HPP12_0022 or MetaCyc_GJ8D_27_MONOMER

4. Acetyl-CoA:acetyl-CoA C-acetyltransferase, EC 2.3.1.16, 2.3.1.9
   CoA + acetoacetyl-CoA(4-) <-> 2 acetyl-CoA(4-)  (intracellular)
   Genes: HPP12_0701

5. acetyl-CoA:glyoxylate C-acetyltransferase (thioester-hydrolysing, carboxymethyl-forming), EC 2.3.3.9, 4.1.3.2
   H2O + acetyl-CoA(4-) + glyoxylate <-> H(+) + CoA + (S)-malate  (intracellular)

6. (S)-malate:NAD+ oxidoreductase, EC 1.1.1.299, 1.1.1.37, 1.1.1.38
   H(+) + NADH(2-) + oxaloacetate <-> NAD(+) + (S)-malate  (intracellular)

7. Glycolate:NAD+ oxidoreductase, EC 1.1.1.26, 1.1.1.29, 1.1.1.79
   H(+) + NADH(2-) + glyoxylate <-> glycolate + NAD(+)  (intracellular)
   Genes: HPP12_0137 or HPP12_0515 or HPP12_0679

8. Glycolate:oxygen 2-oxidoreductase, EC 1.1.3.-, 1.1.3.15
   hydrogen peroxide + glyoxylate <-> glycolate + dioxygen  (intracellular)
   Genes: HPP12_0137 or HPP12_0515 or HPP12_0679

9. glycolate:NADP+ oxidoreductase, EC 1.1.1.26, 1.1.1.79
   H(+) + NADPH + glyoxylate <-> glycolate + NADP(+)  (intracellular)
   Genes: HPP12_0137 or HPP12_0515 or HPP12_0679

10. glycolate:acceptor 2-oxidoreductase, EC 1.1.99.14
   AH2 + glyoxylate <-> glycolate + an oxidized electron acceptor  (intracellular)
   Genes: HPP12_0137 or HPP12_0515 or HPP12_0679 or MetaCyc_GJ8D_529_MONOMER

11. hydrogen-peroxide:hydrogen-peroxide oxidoreductase, EC 1.11.1.21, 1.11.1.6
   2 H2O + dioxygen <-> 2 hydrogen peroxide  (intracellular)
   Genes: HPP12_0492 or HPP12_0875 or MetaCyc_GJ8D_891_MONOMER

12. glycine synthase, EC 1.4.4.2, 1.8.1.4, 2.1.2.10
   glycine + (6S)-5,6,7,8-tetrahydrofolate + NAD(+) <-> NADH(2-) + CO(2) + NH4(+) + (6R)-5,10-methylenetetrahydrofolate  (intracellular)

13. 5,10-Methylenetetrahydrofolate:glycine hydroxymethyltransferase, EC 2.1.2.1
   (6R)-5,10-methylenetetrahydrofolate + H2O + glycine <-> L-serine + (6S)-5,6,7,8-tetrahydrofolate  (intracellular)
   Genes: HPP12_0183 or MetaCyc_GJ8D_190_MONOMER

14. L-Serine:glyoxylate aminotransferase, EC 2.6.1.45
   L-serine + glyoxylate <-> glycine + 3-hydroxypyruvate  (intracellular)
   Genes: HPP12_0183

15. 10-Formyltetrahydrofolate amidohydrolase, EC 3.5.1.10
   H2O + 10-formyltetrahydrofolate(2-) <-> H(+) + formate + (6S)-5,6,7,8-tetrahydrofolate  (intracellular)
   Genes: HPP12_1409 or MetaCyc_GJ8D_1451_MONOMER

16. Formamide amidohydrolase, EC 3.5.1.49
   formamide + H2O <-> NH4(+) + formate  (intracellular)
   Genes: HPP12_1204 or MetaCyc_GJ8D_1244_MONOMER

17. L-Glutamate:ammonia ligase (ADP-forming), EC 6.3.1.2
   H(+) + L-glutamine zwitterion + ADP + phosphate <-> NH4(+) + ATP + L-glutamate  (intracellular)
   Genes: HPP12_0518 or MetaCyc_GJ8D_532_MONOMER

18. 4-hydroxy-2-oxoglutarate glyoxylate-lyase (pyruvate-forming), EC 4.1.1.3, 4.1.2.14, 4.1.3.16
   pyruvate + glyoxylate <-> 4-hydroxy-2-oxoglutarate(2-)  (intracellular)
   Genes: HPP12_1064